Ubiquinone and other terpenoid-quinone biosynthesis in Lactobacillus johnsonii
Subsystem of Lactobacillus johnsonii strain UBA1156 (Tjmoutinho/Lactobacillus), a genome-scale metabolic model of Lactobacillus johnsonii. It holds 6 reactions.
The model file names no subsystems; reactions are grouped by the subsystem or pathway that their identifiers have in BiGG, VMH, KEGG or MetaCyc, so a group may be only a fragment of its pathway.

- S-Adenosyl-L-methionine + 2-Octaprenyl-6-methoxy-1,4-benzoquinone -> S-Adenosyl-homocysteine + H+ + 2-Octaprenyl-3-methyl-6-methoxy-1,4-benzoquinone in the cytosol. rxn03397_c (EC 2.1.1.201), no gene assigned.
- NADPH + O2 + H+ + 2-Octaprenyl-3-methyl-6-methoxy-1,4-benzoquinone -> H2O + NADP + 2-Octaprenyl-3-methyl-5-hydroxy-6-methoxy-1,4-benzoquinone in the cytosol. 2-Octaprenyl-3-methyl-6-methoxy-1,4-benzoquinone ,NADPH2:oxygen oxidoreductase (EC 1.14.13.-), no gene assigned.
- S-Adenosyl-L-methionine + 2-Octaprenyl-3-methyl-5-hydroxy-6-methoxy-1,4-benzoquinone -> S-Adenosyl-homocysteine + H+ + Ubiquinone-8 in the cytosol. 3-demethylubiquinone-9 3-o-methyltransferase (EC 2.1.1.64), no gene assigned.
- 4-Hydroxybenzoate + Farnesylfarnesylgeraniol -> PPi + H+ + 3-Octaprenyl-4-hydroxybenzoate in the cytosol. all-trans-octaprenyl-diphosphate:4-hydroxybenzoate 3-octaprenyltransferase (EC 2.5.1.-, 2.5.1.39), no gene assigned.
- H+ + 3-Octaprenyl-4-hydroxybenzoate -> CO2 + 2-Octaprenylphenol in the cytosol. 3-octaprenyl-4-hydroxybenzoate carboxy-lyase (EC 4.1.1.-), no gene assigned.
- S-Adenosyl-L-methionine + 2-Octaprenyl-6-hydroxyphenol -> S-Adenosyl-homocysteine + H+ + 2-Octaprenyl-6-methoxyphenol in the cytosol. S-adenosyl-L-methionine:3-(all-trans-octaprenyl)benzene-1,2-diol 2-O-methyltransferase (EC 2.1.1.222), no gene assigned.